Galactose metabolism in Ligilactobacillus agilis
Subsystem of Lactobacillus agilis strain UMNLA5 (Tjmoutinho/Lactobacillus), a genome-scale metabolic model of Ligilactobacillus agilis. It holds 17 reactions and 15 genes.
The model file names no subsystems; reactions are grouped by the subsystem or pathway that their identifiers have in BiGG, VMH, KEGG or MetaCyc, so a group may be only a fragment of its pathway.

1. UTP:D-Tagatose 6-phosphate 1-phosphotransferase, EC 2.7.1.11
   UTP + D-Tagatose 6-phosphate <-> UDP + H+ + D-Tagatose 1,6-biphosphate  (cytosol)
   Genes: 1601_._10_._peg_._744 or 1601_._10_._peg_._830

2. CTP:D-Tagatose 6-phosphate 1-phosphotransferase, EC 2.7.1.11
   CTP + D-Tagatose 6-phosphate <-> H+ + CDP + D-Tagatose 1,6-biphosphate  (cytosol)
   Genes: 1601_._10_._peg_._744 or 1601_._10_._peg_._830

3. ATP:D-tagatose-6-phosphate 1-phosphotransferase, EC 2.7.1.11, 2.7.1.144, 2.7.1.56
   ATP + D-Tagatose 6-phosphate <-> ADP + H+ + D-Tagatose 1,6-biphosphate  (cytosol)
   Genes: 1601_._10_._peg_._776 or 1601_._10_._peg_._1496 or (1601_._10_._peg_._744 or 1601_._10_._peg_._830) or 1601_._10_._peg_._1368

4. ITP:D-Tagatose 6-phosphate 1-phosphotransferase, EC 2.7.1.11
   ITP + D-Tagatose 6-phosphate <-> H+ + IDP + D-Tagatose 1,6-biphosphate  (cytosol)
   Genes: 1601_._10_._peg_._744 or 1601_._10_._peg_._830

5. 3-O-alpha-D-Galactosyl-1D-myo-inositol galactohydrolase, EC 3.2.1.22
   H2O + Galactinol <-> Galactose + L-Inositol  (cytosol)
   Genes: 1601_._10_._peg_._1758

6. Epimelibiose galactohydrolase, EC 3.2.1.22
   H2O + Epimelibiose <-> Galactose + D-Mannose  (cytosol)
   Genes: 1601_._10_._peg_._1758

7. melibiose galactohydrolase, EC 3.2.1.22
   H2O + Melibiose <-> D-Glucose + Galactose  (cytosol)
   Genes: (1601_._10_._peg_._175 or 1601_._10_._peg_._1895) or 1601_._10_._peg_._1758

8. Galactosylglycerol galactohydrolase, EC 3.2.1.22
   H2O + Galactosylglycerol <-> Glycerol + Galactose  (cytosol)
   Genes: 1601_._10_._peg_._1758

9. ATP:D-galactose 1-phosphotransferase, EC 2.7.1.6
   ATP + Galactose <-> ADP + H+ + D-Galactose 1-phosphate  (cytosol)
   Genes: 1601_._10_._peg_._1368

10. UTP:alpha-D-galactose-1-phosphate uridylyltransferase, EC 2.7.7.10
   UTP + D-Galactose 1-phosphate <-> PPi + UDP-galactose  (cytosol)
   Genes: 1601_._10_._peg_._1369 or 1601_._10_._peg_._712

11. UDPglucose 4-epimerase, EC 5.1.3.2
   UDP-glucose <-> UDP-galactose  (cytosol)
   Genes: 1601_._10_._peg_._1345 or 1601_._10_._peg_._474

12. UDP-D-galactopyranose furanomutase, EC 5.4.99.9
   UDP-galactose <-> UDP-D-galacto-1,4-furanose  (cytosol)
   Genes: 1601_._10_._peg_._104 or 1601_._10_._peg_._493

13. Melibiitol galactohydrolase, EC 3.2.1.22
   H2O + Melibiitol <-> Galactose + Sorbitol  (cytosol)
   Genes: 1601_._10_._peg_._1758

14. a-galactosidase (stachyose), EC 3.2.1.22
   H2O + Stachyose -> Galactose + Melitose  (cytosol)
   Genes: (1601_._10_._peg_._175 or 1601_._10_._peg_._1895) or 1601_._10_._peg_._1758

15. Raffinose galactohydrolase, EC 3.2.1.22
   H2O + Melitose -> Sucrose + Galactose  (cytosol)
   Genes: (1601_._10_._peg_._175 or 1601_._10_._peg_._1895) or 1601_._10_._peg_._1758

16. sucrose glucohydrolase, EC 3.2.1.10, 3.2.1.20, 3.2.1.48
   H2O + Sucrose -> D-Glucose + D-Fructose  (cytosol)
   Genes: 1601_._10_._peg_._316

17. rxn03838, EC 3.2.1.22
   H2O + Manninotriose -> Galactose + Melibiose  (cytosol)
   Genes: (1601_._10_._peg_._175 or 1601_._10_._peg_._1895) or 1601_._10_._peg_._1758